One subsystem of Path2Models BMID000000140378, a genome-scale metabolic model of Rhizobium leguminosarum bv. trifolii (strain WSM2304): 7 reactions and 29 genes.
The model assigns no subsystems; reactions are grouped by the KEGG pathway of their KEGG reaction, so a group may be only a fragment of its pathway. Arrows are two-way because the pipeline did not curate directions.

1. L-Glutamine amidohydrolase, EC 1.4.1.13, 1.4.7.1, 3.5.1.2, 3.5.1.38, 4.3.3.6, 6.3.5.4, 6.3.5.5
   H2O + L-glutamine zwitterion <-> NH4(+) + L-glutamate  (intracellular)
   Genes: Rleg2_1946 or Rleg2_0365 or Rleg2_0951 or Rleg2_1736 or Rleg2_2633 or Rleg2_2842 or Rleg2_5641 or MetaCyc_GJB3_6204_MONOMER or MetaCyc_GJB3_5707_MONOMER or MetaCyc_GJB3_4442_MONOMER or MetaCyc_GJB3_1905_MONOMER or MetaCyc_GJB3_2742_MONOMER or MetaCyc_GJB3_2748_MONOMER or MetaCyc_GJB3_3361_MONOMER or MetaCyc_GJB3_1977_MONOMER or MetaCyc_GJB3_3362_MONOMER

2. L-glutamate:NAD+ oxidoreductase (deaminating), EC 1.4.1.2, 1.4.1.3, 1.4.1.4
   H2O + NAD(+) + L-glutamate <-> H(+) + NADH(2-) + NH4(+) + 2-oxoglutarate  (intracellular)
   Genes: Rleg2_3913 or Rleg2_2736 or Rleg2_3028 or Rleg2_3316 or Rleg2_3317 or Rleg2_4551 or MetaCyc_GJB3_3969_MONOMER

3. L-Glutamate:NADP+ oxidoreductase (deaminating), EC 1.4.1.13, 1.4.1.2, 1.4.1.3, 1.4.1.4
   H2O + NADP(+) + L-glutamate <-> H(+) + NH4(+) + 2-oxoglutarate + NADPH  (intracellular)
   Genes: Rleg2_2736 or Rleg2_3028 or Rleg2_3316 or Rleg2_3317 or Rleg2_3913 or Rleg2_4551 or MetaCyc_GJB3_3361_MONOMER

4. D-Glutamine amidohydrolase, EC 3.5.1.2, 3.5.1.35, 3.5.1.38
   NH4(+) + D-glutamate <-> D-glutamine + H2O  (intracellular)
   Genes: Rleg2_1946

5. glutamate racemase, EC 5.1.1.3
   L-glutamate <-> D-glutamate  (intracellular)
   Genes: Rleg2_1949 or MetaCyc_GJB3_1980_MONOMER

6. UDP-N-acetylmuramoyl-L-alanine:D-glutamate ligase(ADP-forming), EC 6.3.2.9
   H(+) + ADP + phosphate + UDP-N-acetylmuramoyl-L-alanyl-D-glutamate(4-) <-> UDP-N-acetylmuramoyl-L-alaninate(3-) + ATP + D-glutamate  (intracellular)
   Genes: Rleg2_2596 or MetaCyc_GJB3_2630_MONOMER

7. UDP-N-acetylmuramate:L-alanine ligase (ADP-forming), EC 6.3.2.8
   H(+) + UDP-N-acetylmuramoyl-L-alaninate(3-) + ADP + phosphate <-> ATP + L-alanine zwitterion + UDP-N-acetyl-alpha-D-muramate  (intracellular)
   Genes: Rleg2_2593 or MetaCyc_GJB3_2627_MONOMER

Subsystem: D-Glutamine and D-glutamate metabolism